Automatically generated from KEGG database (eljungqvist/eciGEL): Carbon fixation in photosynthetic organisms
Organism: an organism or community that the file does not name
3 reactions and 3 genes.

- D-Fructose 6-phosphate + D-Glyceraldehyde 3-phosphate ⇌ D-Xylulose 5-phosphate + D-Erythrose 4-phosphate in the cytosol. D-Fructose 6-phosphate:D-glyceraldehyde-3-phosphate glycolaldehyde transferase (EC 2.2.1.1), encoded by IB49_16905. Included by getKEGGModelForOrganism (using HMMs)
- Sedoheptulose 1,7-bisphosphate ⇌ Glycerone phosphate + D-Erythrose 4-phosphate in the cytosol. sedoheptulose 1,7-bisphosphate D-glyceraldehyde-3-phosphate-lyase (EC 4.1.2.13), encoded by IB49_09485. Included by getKEGGModelForOrganism (using HMMs)
- H2O + Sedoheptulose 1,7-bisphosphate → Orthophosphate + Sedoheptulose 7-phosphate in the cytosol. Sedoheptulose 1,7-bisphosphate 1-phosphohydrolase (EC 3.1.3.11, 3.1.3.37), encoded by IB49_09470. Included by getKEGGModelForOrganism (using HMMs)

Genes: IB49_16905, IB49_09485, IB49_09470